One subsystem of AGORA2 Escherichia coli S88, a genome-scale metabolic model of Escherichia coli S88, version 2.01: 23 reactions and 39 genes.

1. aconitase (half-reaction A, Citrate hydro-lyase), EC 4.2.1.3
   Citrate <-> cis-Aconitate + Water  (cytosol)
   Genes: ECS88_RS01515 or (ECS88_RS08280 and ECS88_RS08280)

2. aconitase (half-reaction B, Isocitrate hydro-lyase), EC 4.2.1.3
   cis-Aconitate + Water <-> Isocitrate  (cytosol)
   Genes: ECS88_RS01515 or (ECS88_RS08280 and ECS88_RS08280)

3. isocitrate dehydrogenase NAD irreversible
   Isocitrate + Nicotinamide adenine dinucleotide -> 2-Oxoglutarate + Carbon dioxide + Nicotinamide adenine dinucleotide - reduced  (cytosol)

4. 2-oxoglutarate dehydrogenase, EC 1.2.4.2
   2-Oxoglutarate + proton + Thiamine diphosphate -> 3-Carboxy-1-hydroxypropyl-ThPP + Carbon dioxide  (cytosol)
   Genes: 585035.6.129_13.peg or 585035.6.4433_11.peg or 585035.6.4434_12.peg or 585035.6.4435_13.peg or 585035.6.748_11.peg or 585035.6.749_12.peg

5. 3-Carboxy-1-hydroxypropyl-ThPP:lipoamide, EC 1.2.4.2
   3-Carboxy-1-hydroxypropyl-ThPP + lipoamide <-> S-Succinyldihydrolipoamide + Thiamine diphosphate  (cytosol)
   Genes: 585035.6.129_13.peg or 585035.6.4433_11.peg or 585035.6.4434_12.peg or 585035.6.4435_13.peg or 585035.6.748_11.peg or 585035.6.749_12.peg

6. Isocitrate Dehydrogenase (NADP), EC 1.1.1.42
   Isocitrate + Nicotinamide adenine dinucleotide phosphate -> 2-Oxoglutarate + Carbon dioxide + Nicotinamide adenine dinucleotide phosphate - reduced  (cytosol)
   Genes: 585035.6.1157_7.peg or 585035.6.1219_7.peg

7. Isocitrate lyase, EC 4.1.3.1
   Isocitrate -> glyoxylate + Succinate  (cytosol)
   Genes: 585035.6.4381_41.peg

8. succinate dehydrogenase
   Flavin adenine dinucleotide oxidized + Succinate -> Flavin adenine dinucleotide reduced + Fumarate  (cytosol)

9. fumarate reductase, EC 1.3.99.1
   Fumarate + Menaquinol 8 -> Menaquinone 8 + Succinate  (cytosol)
   Genes: 585035.6.4633_26.peg or 585035.6.4634_24.peg or 585035.6.4635_23.peg

10. succinate dehydrogenase (irreversible) (menaquinone8)
   Menaquinone 8 + Succinate -> Fumarate + Menaquinol 8  (cytosol)
   Genes: 585035.6.744_29.peg or 585035.6.745_33.peg

11. fumarate reductase, EC 1.3.99.1
   2-Demethylmenaquinol 8 + Fumarate -> 2-Demethylmenaquinone 8 + Succinate  (cytosol)
   Genes: 585035.6.4633_26.peg or 585035.6.4634_24.peg or 585035.6.4635_23.peg

12. succinate dehydrogenase (irreversible), EC 1.3.5.2
   Ubiquinone-8 + Succinate -> Fumarate + Ubiquinol-8  (cytosol)
   Genes: 585035.6.744_29.peg or 585035.6.745_33.peg

13. fumarate reductase, EC 1.3.99.1
   Fumarate + Ubiquinol-8 -> Ubiquinone-8 + Succinate  (cytosol)

14. succinyl-CoA synthetase (ADP-forming), EC 6.2.1.5
   ATP + Coenzyme A + Succinate <-> ADP + hydrogenphosphate + Succinyl-CoA  (cytosol)
   Genes: 585035.6.4436_21.peg or 585035.6.4437_20.peg or 585035.6.750_21.peg or 585035.6.751_20.peg

15. succinyl-CoA:enzyme N6-(dihydrolipoyl)lysine S-succinyltransferase, irreversible
   dihydrolipoamide + Succinyl-CoA -> S-Succinyldihydrolipoamide + Coenzyme A  (cytosol)
   Genes: 585035.6.129_13.peg or 585035.6.4433_11.peg or 585035.6.4434_12.peg or 585035.6.4435_13.peg or 585035.6.748_11.peg or 585035.6.749_12.peg

16. Fumarase, EC 4.2.1.2
   Fumarate + Water <-> L-malate  (cytosol)
   Genes: 585035.6.1649_36.peg or 585035.6.1650_34.peg or 585035.6.4523_34.peg or 585035.6.4619_36.peg

17. (S)-Malate:FAD oxidoreductase, irreversible
   Flavin adenine dinucleotide oxidized + L-malate -> Flavin adenine dinucleotide reduced + Oxaloacetate  (cytosol)
   Genes: ECS88_RS13205

18. Malate Dehydrogenase, EC 1.1.1.299, 1.1.1.37
   L-malate + Nicotinamide adenine dinucleotide <-> proton + Nicotinamide adenine dinucleotide - reduced + Oxaloacetate  (cytosol)
   Genes: 585035.6.3333_38.peg or 585035.6.3548_38.peg or 585035.6.4439_38.peg

19. Oxaloacetate synthase, reversible, EC 2.3.3.1, 2.3.3.3, 4.1.3.7
   Citrate + Coenzyme A + proton <-> Acetyl-CoA + Water + Oxaloacetate  (cytosol)
   Genes: 585035.6.742.peg

20. phosphoenolpyruvate carboxykinase, EC 4.1.1.49
   ATP + Oxaloacetate -> ADP + Carbon dioxide + Phosphoenolpyruvate  (cytosol)

21. malic enzyme (NAD), EC 1.1.1.38
   L-malate + Nicotinamide adenine dinucleotide -> Carbon dioxide + Nicotinamide adenine dinucleotide - reduced + Pyruvate  (cytosol)
   Genes: ECS88_RS09085

22. Citrate Lyase, EC 4.1.3.6
   Citrate -> Acetate + Oxaloacetate  (cytosol)
   Genes: ECS88_RS04270 or ECS88_RS04265 or ECS88_RS04275

23. succinate dehyrdogenase, EC 1.3.99.1
   Flavin adenine dinucleotide reduced + Ubiquinone-8 <-> Flavin adenine dinucleotide oxidized + Ubiquinol-8  (cytosol)
   Genes: ((ECS88_RS04775 or ECS88_RS25290) and (ECS88_RS25295 or ECS88_RS04770)) or ECS88_RS04760 or ECS88_RS04765

Genes: 585035.6.129_13.peg, 585035.6.4433_11.peg, 585035.6.4434_12.peg, 585035.6.4435_13.peg, 585035.6.748_11.peg, 585035.6.749_12.peg, ECS88_RS01515, ECS88_RS08280, ECS88_RS04270, ECS88_RS04265, ECS88_RS04275, 585035.6.4633_26.peg, 585035.6.4634_24.peg, 585035.6.4635_23.peg, 585035.6.1649_36.peg, 585035.6.1650_34.peg, 585035.6.4523_34.peg, 585035.6.4619_36.peg, 585035.6.1157_7.peg, 585035.6.1219_7.peg, 585035.6.4381_41.peg, ECS88_RS13205, 585035.6.3333_38.peg, 585035.6.3548_38.peg, 585035.6.4439_38.peg, ECS88_RS09085, 585035.6.742.peg, ECS88_RS04775, ECS88_RS25290, ECS88_RS25295, ECS88_RS04770, ECS88_RS04760, ECS88_RS04765, 585035.6.744_29.peg, 585035.6.745_33.peg, 585035.6.4436_21.peg, 585035.6.4437_20.peg, 585035.6.750_21.peg, 585035.6.751_20.peg

Subsystem: Citric acid cycle